158 (SBRG/bigg_models): Exchange
Organism: an organism or community that the file does not name
54 reactions and 6 genes.

1. O-acetyl-L-serine sulfhydrylase, EC 2.5.1.47
   O-Acetyl-L-serine + Thiosulfate -> Acetate + S-Sulfo-L-cysteine  (cytosol)
   Genes: S2622

2. GSHPO
   2 Reduced glutathione + Hydrogen peroxide -> 2 H2O + Oxidized glutathione  (cytosol)
   Genes: S1638

3. 2-hydroxyhepta-2,4-diene-1,7-dioate isomerase
   2-Hydroxyhepta-2-4-dienedioate <-> 2-Oxohept-3-ene-1,7-dioate  (cytosol)
   Genes: S4654

4. Agmatine/putrescine antiporter (periplasm)
   Agmatine [periplasm] + Putrescine [cytosol] <-> Agmatine [cytosol] + Putrescine [periplasm]
   Genes: S0491

5. Diguanylate cyclase
   2 GTP -> 2 Diphosphate + cdigmp  (cytosol)
   Genes: S1711 or S1710

6. EX_fe(e)
   Iron -> fe_e  (extracellular)

Boundary reactions, extracellular, leaves the system: Ferrioxamine-B-fe; 4-Hydroxyphenylacetate; 4-Aminobenzoate; cis-Aconitate; Ferrioxamine-B; tricarballylate; Trithionate; 4-Hydroxy-L-threonine; Ferrioxamine-E-fe; Ferrioxamine-E; L-Cystine; 2-3-dihydroxybenzoylserine trimer; Tetrathionate; Salmochelin-S4; Oxaloacetate; Salmochelin-S2-Fe-III; 2-3-dihydroxybenzoylserine trimer-Fe-III; 2-Deoxy-D-ribose; Salmochelin-S4-Fe-III; D-Glycerate-2-phosphate; Formamide; Membrane LPS mixture; Salmochelin-SX; 2-Aminoethylphosphonate; Isocitrate; Phosphoenolpyruvate; 1-deoxy-D-xylulose; O-antigen-x20-core-oligosaccharide-lipid-A; residual-atoms-of-reaction-DMBZIDSYN; Undecaprenyl diphosphate galactose-rhamnose-mannose-abequose-acetyl; Salmochelin-S2; N-Ribosylnicotinamide; Aminoimidazole-riboside; 3-Phospho-D-glycerate; Ferrioxamine-G-fe; Undecaprenyl diphosphate galactose-rhamnose-mannose-abequose; D-Tagatose; L-gulonate; Ferrioxamine-G; Diacetyl; cellobiose; (R,R)-2,3-Butanediol; 1,3-Propanediol; Ribitol; Benzoate; D-Arabitol; KO-KDO-LIPID A.

Boundary reactions, extracellular, closed by default: Chitobiose.

Genes: S2622, S1638, S4654, S0491, S1711, S1710